AGORA2 Lachnoclostridium nov ERR1022405: Starch and sucrose metabolism
Organism: Lachnoclostridium nov ERR1022405
17 reactions and 15 genes.
Reactions are grouped by the subsystem they have in other AGORA2 strains.

1. 1,4-beta-D-Glucan glucohydrolase, EC 3.2.1.21
   cellobiose + H2O → 2 D-glucose  (cytoplasm)
   Genes: ERR1022405.contigs.RAST.CDS.330 or ERR1022405.contigs.RAST.CDS.661 or ERR1022405.contigs.RAST.CDS.2827 or ERR1022405.contigs.RAST.CDS.1471 or ERR1022405.contigs.RAST.CDS.1470 or ERR1022405.contigs.RAST.CDS.3136 or ERR1022405.contigs.RAST.CDS.2840 or ERR1022405.contigs.RAST.CDS.1111 or ERR1022405.contigs.RAST.CDS.2272

2. beta-glucosidase (methyl-alpha-D-glucoside), EC 3.2.1.21
   H2O + alpha-Methyl-D-glucoside ⇌ D-glucose + methanol  (cytoplasm)
   Genes: ERR1022405.contigs.RAST.CDS.1470 or ERR1022405.contigs.RAST.CDS.1471 or ERR1022405.contigs.RAST.CDS.3136 or ERR1022405.contigs.RAST.CDS.2840 or ERR1022405.contigs.RAST.CDS.2272 or ERR1022405.contigs.RAST.CDS.1111 or ERR1022405.contigs.RAST.CDS.330 or ERR1022405.contigs.RAST.CDS.661 or ERR1022405.contigs.RAST.CDS.2827

3. beta-glucosidase, EC 3.2.1.21
   H2O + beta-Methylglucoside ⇌ D-glucose + methanol  (cytoplasm)
   Genes: ERR1022405.contigs.RAST.CDS.3136 or ERR1022405.contigs.RAST.CDS.2840 or ERR1022405.contigs.RAST.CDS.1111 or ERR1022405.contigs.RAST.CDS.2272 or ERR1022405.contigs.RAST.CDS.1471 or ERR1022405.contigs.RAST.CDS.1470 or ERR1022405.contigs.RAST.CDS.2827 or ERR1022405.contigs.RAST.CDS.330 or ERR1022405.contigs.RAST.CDS.661

4. Maltodextrin glucosidase (dextrin), EC 3.2.1.20
   Dextrin + 5 H2O → 6 D-glucose  (cytoplasm)
   Genes: ERR1022405.contigs.RAST.CDS.2258

5. glycogen synthase (ADPGlc), EC 2.4.1.21
   ADP alpha-D-glucoside(2-) → ADP + Glycogen + H+  (cytoplasm)
   Genes: ERR1022405.contigs.RAST.CDS.832

6. glycogen phosphorylase
   Glycogen + phosphate → D-Glucose 1-phosphate  (cytoplasm)
   Genes: ERR1022405.contigs.RAST.CDS.2975 or ERR1022405.contigs.RAST.CDS.505

7. Isomaltose 6-alpha-D-glucanohydrolase, EC 3.2.1.10
   H2O + Isomaltose, Brachiose → 2 D-glucose  (cytoplasm)
   Genes: ERR1022405.contigs.RAST.CDS.2258

8. Amylomaltase (maltotriose), EC 2.4.1.25
   Maltose + maltotriose → D-glucose + Maltotetraose  (cytoplasm)
   Genes: ERR1022405.contigs.RAST.CDS.500 or ERR1022405.contigs.RAST.CDS.1011

9. Amylomaltase (maltotetraose), EC 2.4.1.25
   Maltose + Maltotetraose → D-glucose + maltopentaose  (cytoplasm)
   Genes: ERR1022405.contigs.RAST.CDS.500 or ERR1022405.contigs.RAST.CDS.1011

10. Amylomaltase (maltopentaose), EC 2.4.1.25
   Maltose + maltopentaose → D-glucose + Maltohexaose  (cytoplasm)
   Genes: ERR1022405.contigs.RAST.CDS.1011 or ERR1022405.contigs.RAST.CDS.500

11. Amylomaltase (maltohexaose), EC 2.4.1.25
   Maltose + Maltohexaose → D-glucose + maltoheptaose  (cytoplasm)
   Genes: ERR1022405.contigs.RAST.CDS.1011 or ERR1022405.contigs.RAST.CDS.500

12. Maltodextrin glucosidase (maltoheptaose), EC 3.2.1.1
   H2O + maltoheptaose → D-glucose + Maltohexaose  (cytoplasm)
   Genes: ERR1022405.contigs.RAST.CDS.2258

13. Maltodextrin glucosidase (maltohexaose), EC 3.2.1.1
   H2O + Maltohexaose → D-glucose + maltopentaose  (cytoplasm)
   Genes: ERR1022405.contigs.RAST.CDS.2258

14. Maltodextrin glucosidase (maltopentaose), EC 3.2.1.1
   H2O + maltopentaose → D-glucose + Maltotetraose  (cytoplasm)
   Genes: ERR1022405.contigs.RAST.CDS.2258

15. Maltodextrin glucosidase (maltotetraose), EC 3.2.1.1
   H2O + Maltotetraose → D-glucose + maltotriose  (cytoplasm)
   Genes: ERR1022405.contigs.RAST.CDS.2258

16. Maltodextrin Glucosidase (Maltotriose), EC 3.2.1.20
   H2O + maltotriose → D-glucose + Maltose  (cytoplasm)
   Genes: ERR1022405.contigs.RAST.CDS.2258

17. Alpha-Glucosidase, EC 3.2.1.20
   H2O + Maltose → 2 D-glucose  (cytoplasm)
   Genes: ERR1022405.contigs.RAST.CDS.2258